One subsystem of Lactobacillus plantarum strain NCU116 (Tjmoutinho/Lactobacillus), a genome-scale metabolic model of Lactiplantibacillus plantarum: 4 reactions and 2 genes.
The model file names no subsystems; reactions are grouped by the subsystem or pathway that their identifiers have in BiGG, VMH, KEGG or MetaCyc, so a group may be only a fragment of its pathway.

1. rxn07875, EC 1.2.1.-, 1.2.1.86
   H2O + NAD + Geranial <-> NADH + 2 H+ + Geranic acid  (cytosol)
   Genes: 1590_._269_._peg_._2056

2. 3-hydroxy-3-(4-methylpent-3-en-1-yl)glutaryl-CoA acetate-lyase (7-methyl-3-oxooct-6-enoyl-CoA-forming), EC 4.1.3.26, 4.1.3.4
   3-Hydroxy-3-(4-methylpent-3-en-1-yl)glutaryl-CoA <-> Acetate + 7-Methyl-3-oxo-6-octenoyl-CoA  (cytosol)
   Genes: 1590_._269_._peg_._1230

3. rxn07876, EC 1.2.1.-
   H2O + NAD + (R)-(+)-Citronellal <-> NADH + 2 H+ + Citronellate  (cytosol)
   Genes: 1590_._269_._peg_._2056

4. rxn07885, EC 1.2.1.-
   H2O + NAD + (S)-(-)-Citronellal <-> NADH + 2 H+ + Citronellate  (cytosol)
   Genes: 1590_._269_._peg_._2056

Genes: 1590_._269_._peg_._2056, 1590_._269_._peg_._1230

Subsystem: Geraniol degradation